One subsystem of Gut microbiome atlas model msp_2005, a genome-scale metabolic model of Lachnospiraceae bacterium UBA4631 (metagenomic species pangenome msp_2005): 3 reactions.
The model file names no subsystems; reactions are grouped by the subsystem or pathway that their identifiers have in BiGG, VMH, KEGG or MetaCyc, so a group may be only a fragment of its pathway.

reaction | equation | compartment | EC | gene rule | PMID
Selenomethionine methanethiol-lyase (deaminating) | H2O + Selenomethionine <-> NH3 + 2-Oxobutyrate + Methaneselenol | cytosol | 4.4.1.11 | - | -
ATP:sulfate adenylyltransferase | ATP + Selenate <-> PPi + Adenylylselenate | cytosol | 2.7.7.4 | - | -
Hydrogen selenide:NADP+ oxidoreductase | 3 NADPH + 3 H+ + Selenite -> 3 H2O + 3 NADP + Selenide | cytosol | 1.8.1.- | - | -

Subsystem: Selenocompound metabolism